Cardiolipin Biosynthesis CL(18:2(9Z,12Z)/18:3(6Z,9Z,12Z)/18:3(9Z,12Z,15Z)/22:0) (SMP0081949, PW082965)

Organism: Arabidopsis thaliana
Category: Metabolite Pathway / Metabolic

Description:
Cardiolipin (CL) is an important component of the inner mitochondrial membrane, and it is essential for the optimal function of numerous enzymes that are involved in mitochondrial energy metabolism (Wikipedia). Cardiolipin biosynthesis occurs mainly in the mitochondria. All membrane-localized enzymes are coloured dark green in the image. First, dihydroxyacetone phosphate (or glycerone phosphate) from glycolysis is used by the chloroplastic enzyme glycerol-3-phosphate dehydrogenase [NAD(+)] to synthesize sn-glycerol 3-phosphate. Second, the mitochondrial enzyme glycerol-3-phosphate acyltransferase esterifies an acyl-group to the sn-1 position of sn-glycerol 3-phosphate to form 1-acyl-sn-glycerol 3-phosphate (lysophosphatidic acid or LPA). Third, the enzyme 1-acyl-sn-glycerol-3-phosphate acyltransferase converts LPA into phosphatidic acid (PA or 1,2-diacyl-sn-glycerol 3-phosphate) by esterifying an acyl-group to the sn-2 position of the glycerol backbone. PA is then transferred to the inner mitochondrial membrane to continue cardiolipin synthesis. Fourth, magnesium-dependent phosphatidate cytidylyltransferase catalyzes the conversion of PA into CDP-diacylglycerol. Fifth, CDP-diacylglycerol--glycerol-3-phosphate 3-phosphatidyltransferase synthesizes phosphatidylglycerophosphate (PGP). Sixth, phosphatidylglycerophosphatase and protein-tyrosine phosphatase dephosphorylates PGP to form phosphatidylglycerol (PG). Last, cardiolipin synthase catalyzes the synthesis of cardiolipin by transferring a phosphatidyl group from a second CDP-diacylglycerol to PG. It requires a divalent metal cation cofactor.

Proteins:
Cardiolipin synthase (CMP-forming), mitochondrial (CLS, Q93YW7); Phosphatidate cytidylyltransferase 1 (CDS1, O04928); 1-acyl-sn-glycerol-3-phosphate acyltransferase 3 (LPAT3, Q9SYC8); Putative dual specificity protein phosphatase DSP8 (AT2G35680, Q9ZQP1); glycerol-3-phosphate acyltransferase 1 (GPAT1, Q9SHJ5); CDP-diacylglycerol--glycerol-3-phosphate 3-phosphatidyltransferase 1, chloroplastic (PGP1, O80952); Glycerol-3-phosphate dehydrogenase [NAD(+)] 1, chloroplastic (DHAPRD, Q9SCX9)

Metabolites:
CDP-DG(18:2(9Z,12Z)/18:3(6Z,9Z,12Z)); CDP-DG(18:3(9Z,12Z,15Z)/22:0); CL(18:2(9Z,12Z)/18:3(6Z,9Z,12Z)/18:3(9Z,12Z,15Z)/22:0); Coenzyme A; Cytidine monophosphate; Cytidine triphosphate; Dihydroxyacetone phosphate; Glycerol 3-phosphate; Hydrogen Ion; LPA(18:2(9Z,12Z)/0:0); Linoleoyl-CoA; NAD; NADH; PA(18:2(9Z,12Z)/18:3(6Z,9Z,12Z)); PG(18:2(9Z,12Z)/18:3(6Z,9Z,12Z)); PGP(18:2(9Z,12Z)/18:3(6Z,9Z,12Z)); Phosphate; Pyrophosphate; Water; gamma-Linolenoyl-CoA

Reactions and transport:
1. NADH + Dihydroxyacetone phosphate + Hydrogen Ion => NAD + Glycerol 3-phosphate; catalyst: Glycerol-3-phosphate dehydrogenase [NAD(+)], chloroplastic (DHAPRD)
2. Linoleoyl-CoA + Glycerol 3-phosphate => Coenzyme A + LPA(18:2(9Z,12Z)/0:0); catalyst: glycerol-3-phosphate acyltransferase 1 (GPAT1)
3. LPA(18:2(9Z,12Z)/0:0) + gamma-Linolenoyl-CoA => Coenzyme A + PA(18:2(9Z,12Z)/18:3(6Z,9Z,12Z)); catalyst: 1-acyl-sn-glycerol-3-phosphate acyltransferase 3 (LPAT3)
4. Transport: PA(18:2(9Z,12Z)/18:3(6Z,9Z,12Z)) [Mitochondrial Outer Membrane] => PA(18:2(9Z,12Z)/18:3(6Z,9Z,12Z)) [Mitochondrial Inner Membrane]
5. PA(18:2(9Z,12Z)/18:3(6Z,9Z,12Z)) + Cytidine triphosphate => CDP-DG(18:2(9Z,12Z)/18:3(6Z,9Z,12Z)) + Pyrophosphate; catalyst: Phosphatidate cytidylyltransferase 1 (CDS1); EC 2.7.7.41
6. CDP-DG(18:2(9Z,12Z)/18:3(6Z,9Z,12Z)) + Glycerol 3-phosphate => Cytidine monophosphate + PGP(18:2(9Z,12Z)/18:3(6Z,9Z,12Z)); catalyst: CDP-diacylglycerol--glycerol-3-phosphate 3-phosphatidyltransferase 1, chloroplastic (PGP1); EC 2.7.8.5
7. Water + PGP(18:2(9Z,12Z)/18:3(6Z,9Z,12Z)) => Phosphate + PG(18:2(9Z,12Z)/18:3(6Z,9Z,12Z)); catalyst: Putative dual specificity protein phosphatase DSP8 (AT2G35680)
8. CDP-DG(18:3(9Z,12Z,15Z)/22:0) + PG(18:2(9Z,12Z)/18:3(6Z,9Z,12Z)) => Cytidine monophosphate + CL(18:2(9Z,12Z)/18:3(6Z,9Z,12Z)/18:3(9Z,12Z,15Z)/22:0); catalyst: Cardiolipin synthase (CMP-forming), mitochondrial (CLS)

Linked pathways:
Glycolysis via Dihydroxyacetone phosphate

References:
PMID 22409430, PMID 22303259, PMID 9628582, PMID 27862469, PMID 14593172, PMID 12897259, PMID 11130712, PMID 14993207, PMID 9085581, PMID 12068104, PMID 10617197